GCA_000024265.1 (dienerlab/2026_strain_course): iso-bile acids biosynthesis II
Organism: an organism or community that the file does not name
4 reactions and 2 genes.

- NADP + Lithocholate <=> H+ + NADPH + 3-Oxo-5beta-cholanate in the cytosol. lithocholate dehydrogenase (EC 1.1.1.-), encoded by CP001726_1_690.
- NADP + Isolithocholate <=> H+ + NADPH + 3-Oxo-5beta-cholanate in the cytosol. 3beta-hydroxycholanate 3-dehydrogenase (NADP+) forming isoLCA, encoded by CP001726_1_1323.
- NADP + Deoxycholate <=> H+ + NADPH + (5beta,12alpha)-12-hydroxy-3-oxocholan-24-oate in the cytosol. 3alpha-hydroxycholanate dehydrogenase (NADP+) utilizing DCA, encoded by CP001726_1_690.
- NADP + 3beta,12alpha-dihydroxy-5beta-cholan-24-oate <=> H+ + NADPH + (5beta,12alpha)-12-hydroxy-3-oxocholan-24-oate in the cytosol. 3beta-hydroxycholanate 3-dehydrogenase (NADP+) forming isoDCA, encoded by CP001726_1_1323.

Genes: CP001726_1_690, CP001726_1_1323